A KEGG organism pathway
Organism: Ralstonia solanacearum UY031 (Prokaryotes > Bacteria > Betaproteobacteria > Ralstonia)
The steps and any description are KEGG's general ones. This genome's genes are matched to them by orthology.
Only part of this genome's gene assignments is listed here.

Reaction sequence 1 (genes listed for only part of it):
Step 1: L-Glutamate => 4-Aminobutanoate. Reaction R00261.
Step 2: 4-Aminobutanoate <=> Succinate semialdehyde. 4-Aminobutanoate + 2-Oxoglutarate <=> Succinate semialdehyde + L-Glutamate (R01648, EC 2.6.1.19). Catalysed by 4-aminobutyrate aminotransferase: puuE (RSUY_00340).
Step 3: Succinate semialdehyde => Succinate. Succinate semialdehyde + NAD+ + H2O <=> Succinate + NADH + H+ (R00713, EC 1.2.1.16). Catalysed by succinate-semialdehyde dehydrogenase / glutarate-semialdehyde dehydrogenase: davD_1 (RSUY_00330), davD_2 (RSUY_09260), gabD_2 (RSUY_42050), gabD_4 (RSUY_45890). Alternatively: Succinate semialdehyde + NADP+ + H2O <=> Succinate + NADPH + H+ (R00714, EC 1.2.1.16, 1.2.1.79). Catalysed by succinate-semialdehyde dehydrogenase / glutarate-semialdehyde dehydrogenase: davD_1, davD_2, gabD_2, gabD_4.

Further reactions:
- L-Glutamate <=> Ammonia + 2-Oxoglutarate. L-Glutamate + NAD+ + H2O <=> 2-Oxoglutarate + Ammonia + NADH + H+ (R00243, EC 1.4.1.2, 1.4.1.3). Catalysed by glutamate dehydrogenase (NAD(P)+): gdhA (RSUY_27890); glutamate dehydrogenase: gdhB (RSUY_38650).
- L-Glutamate <=> Ammonia + 2-Oxoglutarate. L-Glutamate + NADP+ + H2O <=> 2-Oxoglutarate + Ammonia + NADPH + H+ (R00248, EC 1.4.1.13, 1.4.1.3). Catalysed by glutamate dehydrogenase (NAD(P)+): gdhA; glutamate synthase (NADPH) large chain: gltB (RSUY_05060); glutamate synthase (NADPH) small chain: gltD (RSUY_05070).
- L-Glutamine + 2-Oxoglutarate => L-Glutamate. 2 L-Glutamate + NADP+ <=> L-Glutamine + 2-Oxoglutarate + NADPH + H+ (R00114, EC 1.4.1.13). Catalysed by glutamate synthase (NADPH) large chain: gltB; glutamate synthase (NADPH) small chain: gltD.
- L-Glutamate => L-Glutamine. ATP + L-Glutamate + Ammonia <=> ADP + Orthophosphate + L-Glutamine (R00253, EC 6.3.1.2). Catalysed by glutamine synthetase: glnA (RSUY_40820).
- L-Glutamine => Ammonia + L-Glutamate. L-Glutamine + H2O <=> L-Glutamate + Ammonia (R00256, EC 3.5.1.2, 6.3.5.5). Catalysed by glutaminase: glsA (RSUY_43330); carbamoyl-phosphate synthase large subunit: carB (RSUY_22030); carbamoyl-phosphate synthase small subunit: carA (RSUY_22050).
- L-Glutamine => Carbamoyl phosphate. 2 ATP + L-Glutamine + HCO3- + H2O <=> 2 ADP + Orthophosphate + L-Glutamate + Carbamoyl phosphate (R00575, EC 6.3.5.5). Catalysed by carbamoyl-phosphate synthase large subunit: carB; carbamoyl-phosphate synthase small subunit: carA.
- L-Glutamine => D-Glucosamine 6-phosphate. L-Glutamine + D-Fructose 6-phosphate <=> L-Glutamate + D-Glucosamine 6-phosphate (R00768, EC 2.6.1.16). Catalysed by glutamine---fructose-6-phosphate transaminase (isomerizing): glmS (RSUY_30700).
- (S)-1-Pyrroline-5-carboxylate <=> L-Glutamate. (S)-1-Pyrroline-5-carboxylate + NAD+ + 2 H2O <=> L-Glutamate + NADH + H+ (R00707, EC 1.2.1.88). Catalysed by RHH-type transcriptional regulator, proline utilization regulon repressor / proline dehydrogenase / delta 1-pyrroline-5-carboxylate dehydrogenase: putA (RSUY_01900).
- (S)-1-Pyrroline-5-carboxylate <=> L-Glutamate. (S)-1-Pyrroline-5-carboxylate + NADP+ + 2 H2O <=> L-Glutamate + NADPH + H+ (R00708, EC 1.2.1.88). Catalysed by RHH-type transcriptional regulator, proline utilization regulon repressor / proline dehydrogenase / delta 1-pyrroline-5-carboxylate dehydrogenase: putA.
- L-Alanine <=> Pyruvate. L-Alanine + 2-Oxoglutarate <=> Pyruvate + L-Glutamate (R00258, EC 2.6.1.2). Catalysed by alanine-synthesizing transaminase: alaA (RSUY_17640).
- L-Aspartate <=> Oxaloacetate. L-Aspartate + 2-Oxoglutarate <=> Oxaloacetate + L-Glutamate (R00355, EC 2.6.1.1). Catalysed by aspartate aminotransferase: RSUY_40980, RSUY_44180.
- L-Aspartate => Oxaloacetate. L-Aspartate + H2O + Oxygen <=> Oxaloacetate + Ammonia + Hydrogen peroxide (R00357, EC 1.4.3.16). Catalysed by L-aspartate oxidase: nadB_1 (RSUY_25270), nadB_2 (RSUY_45070).
- L-Asparagine => L-Aspartate. L-Asparagine + H2O <=> L-Aspartate + Ammonia (R00485, EC 3.5.1.1). Catalysed by L-asparaginase: ansB (RSUY_17440); L-asparaginase / beta-aspartyl-peptidase: iaaA (RSUY_18130).
- N6-(1,2-Dicarboxyethyl)-AMP => Fumarate. N6-(1,2-Dicarboxyethyl)-AMP <=> Fumarate + AMP (R01083, EC 4.3.2.2). Catalysed by adenylosuccinate lyase: purB (RSUY_07440).
- L-Aspartate => N-Carbamoyl-L-aspartate. Carbamoyl phosphate + L-Aspartate <=> Orthophosphate + N-Carbamoyl-L-aspartate (R01397, EC 2.1.3.2). Catalysed by aspartate carbamoyltransferase catalytic subunit: pyrB (RSUY_08950).
- L-Aspartate => N-(L-Arginino)succinate. ATP + L-Citrulline + L-Aspartate <=> AMP + Diphosphate + N-(L-Arginino)succinate (R01954, EC 6.3.4.5). Catalysed by argininosuccinate synthase: argG (RSUY_08580).

The pathway described above: Alanine, aspartate and glutamate metabolism - Ralstonia solanacearum UY031
KEGG pathway rsy00250
Class: Metabolism > Amino acid metabolism
